Reactions with no subsystem in Methanospirillum hungatei
Subsystem of Methanospirillum_hungatei_JF-1 (thepanlab/ProStoichiometric), a genome-scale metabolic model of Methanospirillum hungatei. It holds 136 reactions and 7 genes.

- Decanoyl-CoA (n-C10:0CoA) + NAD+ -> Trans-Dec-2-enoyl-CoA + H+ + NADH in the cytosol. Acyl-CoA dehydrogenase (decanoyl-CoA) (EC 1.3.99.3), no gene assigned. MetaNetX MNXR95311.
- Ethanol + Pyrroloquinoline-quinone -> Acetaldehyde + Reduced pyrroloquinoline-quinone in the periplasm. Alcohol dehydrogenase  forward rxn  ethanol   acetaldehyde, no gene assigned.
- Chorismate + Ammonia -> Anthranilate + H2O + Pyruvate in the cytosol. Anthranilate synthase (NH3), encoded by WP_204223075.1.
- 2 H+ + Pyruvate + Thiamine diphosphate -> 2-(alpha-Hydroxyethyl)thiamine diphosphate + CO2 in the cytosol. Pyruvate acetaldehydetransferase (decarboxylating), encoded by WP_011448263.1.
- 2-(alpha-Hydroxyethyl)thiamine diphosphate + 2-Oxobutanoate -> (S)-2-Aceto-2-hydroxybutanoate + H+ + Thiamine diphosphate in the cytosol. 2-aceto-2-hydroxybutanoate synthase, encoded by WP_011448263.1.
- 0.000223 10-Formyltetrahydrofolate + 0.513689 L-Alanine + 0.000223 S-Adenosyl-L-methionine + 0.295792 L-Arginine + 0.241055 L-Asparagine + 0.241055 L-Aspartate + 54.1248 ATP + 0.005205 Calcium + 0.005205 Chloride + 0.000576 CoA + 0.0001 Co2+ + 0.133508 CTP + 0.000709 Copper + 0.09158 L-Cysteine + 0.026166 DATP + 0.027017 DCTP + 0.027017 DGTP + 0.026166 DTTP + 0.000223 FAD + 0.006715 Fe2+ + 0.007808 Iron (Fe3+) + 0.26316 L-Glutamine + 0.26316 L-Glutamate + 0.612638 Glycine + 0.215096 GTP + 48.6015 H2O + 0.094738 L-Histidine + 0.290529 L-Isoleucine + 0.195193 Potassium + 0.450531 L-Leucine + 0.343161 L-Lysine + 0.153686 L-Methionine + 0.008675 Magnesium + 0.000223 5,10-Methylenetetrahydrofolate + 0.000691 Manganese + 0.0001 Menaquinol 8 + 0.001831 NAD+ + 0.000447 NADP+ + 0.185265 L-Phenylalanine + 0.221055 L-Proline + 0.000223 Pyridoxal 5'-phosphate + 0.000223 Riboflavin C17H20N4O6 + 0.215792 L-Serine + 0.004338 Sulfate + 0.000223 5,6,7,8-Tetrahydrofolate + 0.000223 Thiamine diphosphate + 0.253687 L-Threonine + 0.056843 L-Tryptophan + 0.137896 L-Tyrosine + 0.1 Undecaprenyl-diphospho-N-acetylmuramoyl-(N-acetylglucosamine)-L-ala-D-glu-meso-2,6-diaminopimeloyl-D-ala-D-ala + 0.144104 UTP + 0.423162 L-Valine + 0.000341 Zinc -> 53.95 ADP + 53.95 H+ + 53.9457 Phosphate + 0.773903 Diphosphate in the cytosol. Biomass reaction, no gene assigned.
- 2-(alpha-Hydroxyethyl)thiamine diphosphate + Pyruvate -> (S)-2-Acetolactate + H+ + Thiamine diphosphate in the cytosol. Acetolactate synthase, encoded by WP_011448263.1.
- L-Arginine + H2O -> L-Citrulline + H+ + Ammonia in the cytosol. Arginine deiminase, encoded by WP_011447967.1.
- L-Cysteine + H+ + NADPH -> L-Alanine + Hydrogen sulfide + NADP+ in the cytosol. Cysteine lyase (nadph), encoded by WP_011447322.1. MetaNetX MNXR97005.
- H+ + Bicarbonate <-> Carbonic acid in the cytosol. Carboxylic acid dissociation, spontaneous (no gene). MetaNetX MNXR138494.
- 5-Formyltetrahydrofolate + H+ <-> H2O + 5,10-Methenyltetrahydrofolate in the cytosol. MTAM_1, no gene assigned.
- Hydrogen peroxide + H+ + NADH -> 2 H2O + NAD+ in the cytosol. NADH peroxidase (EC 1.11.1.1), encoded by WP_052288917.1. Rhea 18509, 18510; KEGG R00090; MetaNetX MNXR101879.
- C'-(3-Indolyl)-glycerol 3-phosphate -> Glyceraldehyde 3-phosphate + Indole in the cytosol. Tryptophan synthase, encoded by WP_011448775.1 and WP_011448776.1.
- Indole + L-Serine <-> H2O + L-Tryptophan in the cytosol. Tryptophan synthase, encoded by WP_011448775.1 and WP_011448776.1.
- (R)-Propane-1,2-diol <-> in the extracellular space. (R)-Propane-1,2-diol exchange, no gene assigned.
- D-Glycerate 2-phosphate <-> in the extracellular space. D Glycerate 2 phosphate exchange, no gene assigned.
- 3-Methylbutanoic acid <-> in the extracellular space. 3-Methylbutanoic acid exchange, no gene assigned.
- 4-Aminobenzoate <-> in the extracellular space. 4 Aminobenzoate exchange, no gene assigned.
- 4-Hydroxy-benzyl alcohol <-> in the extracellular space. 4-Hydroxy-benzyl alcohol exchange, no gene assigned.
- 5-Methylthio-5-deoxy-D-ribulose 1-phosphate <-> in the extracellular space. EX_5mdru1p_e, no gene assigned.
- L-alanine-D-glutamate-meso-2,6-diaminoheptanedioate-D-alanine <-> in the extracellular space. L-alanine-D-glutamate-meso-2,6-diaminoheptanedioate-D-alanine exchange, no gene assigned.
- 3 hydroxydecanoic acid <-> in the extracellular space. R  3 hydroxydecanoic acid exchange, no gene assigned.
- 3 hydroxyhexanoic acid <-> in the extracellular space. R  3 hydroxyhexanoic acid exchange, no gene assigned.
- 3 Hydroxypentanoic acid <-> in the extracellular space. R  3 Hydroxypentanoic acid exchange, no gene assigned.
- Acetate <-> in the extracellular space. Acetate exchange, no gene assigned.
- Acetaldehyde <-> in the extracellular space. Acetaldehyde exchange, no gene assigned.
- R Acetoin <-> in the extracellular space. EX actn R LPAREN e RPAREN, no gene assigned.
- D-Alanine <-> in the extracellular space. D-Alanine exchange, no gene assigned.
- L-Alanine <-> in the extracellular space. L-Alanine exchange, no gene assigned.
- D-Alanyl-D-alanine <-> in the extracellular space. D-Alanyl-D-alanine exchange, no gene assigned.
- L-Arabinose <-> in the extracellular space. L-Arabinose exchange, no gene assigned.
- L-Arginine <-> in the extracellular space. L-Arginine exchange, no gene assigned.
- L-Asparagine <-> in the extracellular space. L-Asparagine exchange, no gene assigned.
- L-Aspartate <-> in the extracellular space. L-Aspartate exchange, no gene assigned.
- Butyrate (n-C4:0) <-> in the extracellular space. Butyrate (n-C4:0) exchange, no gene assigned.
- Benzoate <-> in the extracellular space. Benzoate exchange, no gene assigned.
- Calcium <-> in the extracellular space. Calcium exchange (EC 3.6.3.8), no gene assigned.
- Cellulose (n=4 repeating units) <-> in the extracellular space. Cellulose (n=4 repeating units) exchange, no gene assigned.
- Cellobiose <-> in the extracellular space. Cellobiose exchange, no gene assigned.
- Cys Gly <-> in the extracellular space. Cys-Gly exchange, no gene assigned.
- Chorismate <-> in the extracellular space. Chorismate exchange, no gene assigned.
- Citrate <-> in the extracellular space. Citrate exchange, no gene assigned.
- Chloride <-> in the extracellular space. Chloride exchange, no gene assigned.
- CO2 <-> in the extracellular space. CO2 exchange, no gene assigned.
- Carbon monoxide <-> in the extracellular space. EX co LPAREN e RPAREN, no gene assigned.
- CoA <-> in the extracellular space. EX coa LPAREN e RPAREN, no gene assigned.
- Co2+ <-> in the extracellular space. Co2+ exchange, no gene assigned.
- Copper <-> in the extracellular space. Cu2+ exchange, no gene assigned.
- L-Cysteine <-> in the extracellular space. L-Cysteine exchange, no gene assigned.
- Decanoate (n-C10:0) <-> in the extracellular space. Decanoate (n-C10:0) exchange, no gene assigned.
- 1-deoxy-D-xylulose <-> in the extracellular space. 1-deoxy-D-xylulose Exchange, no gene assigned.
- FAD <-> in the extracellular space. Exchange of Flavin adenine dinucleotide oxidized, no gene assigned.
- Fe2+ <-> in the extracellular space. Fe2+ exchange, no gene assigned.
- Iron (Fe3+) <-> in the extracellular space. Fe3+ exchange, no gene assigned.
- Ferrypyoverdine P putida KT2440 specific <-> in the extracellular space. Ferrypyoverdine  P putida KT2440 specific  exchange, no gene assigned.
- FMN C17H19N4O9P <-> in the extracellular space. FMN exchange, no gene assigned.
- Formate <-> in the extracellular space. Formate exchange, no gene assigned.
- L-fuculose <-> in the extracellular space. EX_fuc_e, no gene assigned.
- Fumarate <-> in the extracellular space. Fumarate exchange, no gene assigned.
- D-Galactose <-> in the extracellular space. D-Galactose exchange, no gene assigned.
- Glycolaldehyde <-> in the extracellular space. Glycolaldehyde exchange, no gene assigned.
- L-Glutamine <-> in the extracellular space. L-Glutamine exchange, no gene assigned.
- L-Glutamate <-> in the extracellular space. L-Glutamate exchange, no gene assigned.
- Glutarate <-> in the extracellular space. Glutarate exchange, no gene assigned.
- Glycine <-> in the extracellular space. Glycine exchange, no gene assigned.
- D-Glyceraldehyde <-> in the extracellular space. D-Glyceraldehyde exchange, no gene assigned.
- Glycerol <-> in the extracellular space. Glycerol exchange, no gene assigned.
- Reduced glutathione <-> in the extracellular space. Reduced glutathione exchange, no gene assigned.
- Hydrogen <-> in the extracellular space. H2 exchange, no gene assigned.
- H2O <-> in the extracellular space. H2O exchange, no gene assigned.
- Hydrogen sulfide <-> in the extracellular space. Hydrogen sulfide exchange, no gene assigned.
- H+ <-> in the extracellular space. H+ exchange, no gene assigned.
- Hydroxylamine <-> in the extracellular space. EX_ham_e, no gene assigned.
- Hexadecanoate (n-C16:0) <-> in the extracellular space. Hexadecanoate (n-C16:0) exchange, no gene assigned.
- L-Histidine <-> in the extracellular space. L-Histidine exchange, no gene assigned.
- Hexanoate (n-C6:0) <-> in the extracellular space. Hexanoate (n-C6:0) exchange, no gene assigned.
- Isobutyrate <-> in the extracellular space. Isobutyrate exchange, no gene assigned.
- L-Isoleucine <-> in the extracellular space. L-Isoleucine exchange, no gene assigned.
- Myo-Inositol <-> in the extracellular space. Myo-Inositol exchange, no gene assigned.
- Isobutyric acid <-> in the extracellular space. EX_isobuta_e, no gene assigned.
- Iron bound extracellular staphyloferrin A <-> in the extracellular space. EX_istfrnA_e, no gene assigned.
- Iron bound extracellular staphyloferrin B <-> in the extracellular space. EX_istfrnB_e, no gene assigned.
- Potassium <-> in the extracellular space. K+ exchange, no gene assigned.
- Lactose <-> in the extracellular space. Lactose exchange, no gene assigned.
- L-Leucine <-> in the extracellular space. L-Leucine exchange, no gene assigned.
- L-Lysine <-> in the extracellular space. L-Lysine exchange, no gene assigned.
- L-Malate <-> in the extracellular space. L-Malate exchange, no gene assigned.
- Maltose <-> in the extracellular space. Maltose exchange, no gene assigned.
- Methanol <-> in the extracellular space. Methanol exchange, no gene assigned.
- L-Methionine <-> in the extracellular space. L-Methionine exchange, no gene assigned.
- Magnesium <-> in the extracellular space. Mg exchange, no gene assigned.
- Myo-Inositol hexakisphosphate <-> in the extracellular space. Myo-Inositol hexakisphosphate exchange, no gene assigned.
- Manganese <-> in the extracellular space. Mn2+ exchange, no gene assigned.
- Molybdate <-> in the extracellular space. Molybdate exchange, no gene assigned.
- Nitrous oxide <-> in the extracellular space. Nitrous oxide exchange, no gene assigned.
- Nicotinamide <-> in the extracellular space. Nicotinamide exchange, no gene assigned.
- Ammonium <-> in the extracellular space. Ammonia exchange, no gene assigned.
- Nitrite <-> in the extracellular space. Nitrite exchange, no gene assigned.
- Nitrate <-> in the extracellular space. Nitrate exchange, no gene assigned.
- Nitric oxide <-> in the extracellular space. Nitric oxide exchange, no gene assigned.
- O2 <-> in the extracellular space. O2 exchange, no gene assigned.
- Octadecenoate (n-C18:1) <-> in the extracellular space. Octadecenoate (n-C18:1) exchange, no gene assigned.
- Octanoate (n-C8:0) <-> in the extracellular space. Octanoate (n-C8:0) exchange, no gene assigned.
- Ornithine <-> in the extracellular space. Ornithine exchange, no gene assigned.
- Phenylethyl alcohol <-> in the extracellular space. Phenylethyl alcohol exchange, no gene assigned.
- L-Phenylalanine <-> in the extracellular space. L-Phenylalanine exchange, no gene assigned.
- Phosphate <-> in the extracellular space. Phosphate exchange, no gene assigned.
- L-Proline <-> in the extracellular space. L-Proline exchange, no gene assigned.
- Pentanoate <-> in the extracellular space. Pentanoate exchange, no gene assigned.
- Putrescine <-> in the extracellular space. Putrescine exchange, no gene assigned.
- Pyoverdine P putida specific <-> in the extracellular space. Pyoverdine  P putida specific  exchange, no gene assigned.
- Pyruvate <-> in the extracellular space. Pyruvate exchange, no gene assigned.
- Quinate <-> in the extracellular space. Quinate exchange, no gene assigned.
- D-Ribose <-> in the extracellular space. D-Ribose exchange, no gene assigned.
- L-Rhamnose <-> in the extracellular space. L-Rhamnose exchange, no gene assigned.
- L-Serine <-> in the extracellular space. L-Serine exchange, no gene assigned.
- Sulfite <-> in the extracellular space. Sulfite exchange, no gene assigned.
- Sulfate <-> in the extracellular space. Sulfate exchange, no gene assigned.
- Spermidine <-> in the extracellular space. Spermidine exchange, no gene assigned.
- Staphyloferrin A <-> in the extracellular space. EX_stfrnA_e, no gene assigned.
- Staphyloferrin B <-> in the extracellular space. EX_stfrnB_e, no gene assigned.
- Succinate <-> in the extracellular space. Succinate exchange, no gene assigned.
- Taurine <-> in the extracellular space. Taurine exchange, no gene assigned.
- Tetrathionate <-> in the extracellular space. Tetrathionate exchange, no gene assigned.
- Tagatose <-> in the extracellular space. EX_tgt_e, no gene assigned.
- Thiamin <-> in the extracellular space. Thiamin exchange, no gene assigned.
- L-Threonine <-> in the extracellular space. L-Threonine exchange, no gene assigned.
- L-Tryptophan <-> in the extracellular space. L-Tryptophan exchange, no gene assigned.
- Thiosulfate <-> in the extracellular space. Thiosulfate exchange, no gene assigned.
- L-Tyrosine <-> in the extracellular space. L-Tyrosine exchange, no gene assigned.
- UDP-N-acetyl-3-O-(1-carboxyvinyl)-D-glucosamine <-> in the extracellular space. EX_uaccg_e, no gene assigned.
- UMP <-> in the extracellular space. UMP exchange, no gene assigned.
- Uracil <-> in the extracellular space. Uracil exchange, no gene assigned.
- Urea <-> in the extracellular space. Urea exchange, no gene assigned.
- L-Valine <-> in the extracellular space. L-Valine exchange, no gene assigned.
- Zinc <-> in the extracellular space. Zinc exchange, no gene assigned.